One subsystem of Lactobacillus johnsonii ATCC 33200 (Tjmoutinho/Lactobacillus), a genome-scale metabolic model of Lactobacillus johnsonii ATCC 33200: 4 reactions and 5 genes.
The model file names no subsystems; reactions are grouped by the subsystem or pathway that their identifiers have in BiGG, VMH, KEGG or MetaCyc, so a group may be only a fragment of its pathway.

reaction | equation | compartment | EC | gene rule | PMID
beta-D-Galactosyl-1,4-beta-D-glucosylceramide galactohydrolase | H2O + LacCer <-> Galactose + Glucocerebroside | cytosol | 3.2.1.23 | 525330_._7_._peg_._1072 or 525330_._7_._peg_._520 or 525330_._7_._peg_._521 | -
beta-D-Galactosyl-1,4-beta-D-glucosylceramide galactohydrolase | H2O + LacCer <-> beta D-Galactose + Glucocerebroside | cytosol | 3.2.1.23 | 525330_._7_._peg_._1072 or 525330_._7_._peg_._520 or 525330_._7_._peg_._521 | -
Sphingomyelin cholinephosphohydrolase | H2O + Sphingomyelin <-> H+ + Ceramide + Phosphocholine | cytosol | 3.1.4.12 | 525330_._7_._peg_._1534 | -
Acylneuraminyl hydrolase | Neu5Ac + Cerebroside <-> H2O + GM4 | cytosol | 3.2.1.18 | 525330_._7_._peg_._787 | -

Genes: 525330_._7_._peg_._1072, 525330_._7_._peg_._520, 525330_._7_._peg_._521, 525330_._7_._peg_._1534, 525330_._7_._peg_._787

Subsystem: Sphingolipid metabolism